EMBL GEMs Fusicatenibacter saccharivorans 2789STDY5608849: Threonine and Lysine Metabolism
Organism: Fusicatenibacter saccharivorans 2789STDY5608849
11 reactions and 12 genes.
The model file names no subsystems; reactions are grouped by the subsystem or pathway that their identifiers have in BiGG, VMH, KEGG or MetaCyc, so a group may be only a fragment of its pathway.

- L-Aspartate + ATP <-> 4-Phospho-L-aspartate + ADP in the cytosol. Aspartate kinase (EC 2.7.2.4), encoded by WP_022461496.1 or WP_055227970.1.
- L-Homoserine + NADP+ <-> L-Aspartate 4-semialdehyde + H+ + NADPH in the cytosol. Homoserine dehydrogenase (NADPH) (EC 1.1.1.3), encoded by WP_055226509.1 or WP_055228305.1.
- L-Aspartate 4-semialdehyde + Pyruvate -> 2,3-Dihydrodipicolinate + H+ + 2 H2O in the cytosol. Dihydrodipicolinate synthase, encoded by dapA [WP_022461866_1].
- 2,3-Dihydrodipicolinate + H+ + NADPH -> NADP+ + 2,3,4,5-Tetrahydrodipicolinate in the cytosol. Dihydrodipicolinate reductase (NADPH) (EC 1.3.1.26), encoded by WP_022461865.1.
- H2O + Succinyl-CoA + 2,3,4,5-Tetrahydrodipicolinate -> CoA + N-Succinyl-2-L-amino-6-oxoheptanedioate in the cytosol. Tetrahydrodipicolinate succinylase (EC 2.3.1.117), no gene assigned.
- 2-Oxoglutarate + N-Succinyl-LL-2,6-diaminoheptanedioate <-> L-Glutamate + N-Succinyl-2-L-amino-6-oxoheptanedioate in the cytosol. Succinyldiaminopimelate transaminase (EC 2.6.1.17), no gene assigned.
- H2O + N-Succinyl-LL-2,6-diaminoheptanedioate -> LL-2,6-Diaminoheptanedioate + Succinate in the cytosol. Succinyl-diaminopimelate desuccinylase (EC 3.5.1.18), encoded by WP_055228098.1 or WP_082424929.1.
- LL-2,6-Diaminoheptanedioate <-> Meso-2,6-Diaminoheptanedioate in the cytosol. Diaminopimelate epimerase (EC 5.1.1.7), encoded by WP_055228538.1.
- Meso-2,6-Diaminoheptanedioate + H+ -> CO2 + L-Lysine in the cytosol. Diaminopimelate decarboxylase (EC 4.1.1.20), encoded by WP_055228521.1.
- H+ + L-Lysine -> 1,5-Diaminopentane + CO2 in the cytosol. Lysine decarboxylase (EC 4.1.1.18), encoded by WP_082424865.1.
- H2O + O-Phospho-L-homoserine -> Phosphate + L-Threonine in the cytosol. Threonine synthase (EC 4.2.3.1), encoded by WP_022462288.1.

Genes: WP_022461496.1, WP_055227970.1, WP_055228521.1, WP_055228538.1, WP_022461865.1, dapA, WP_055226509.1, WP_055228305.1, WP_082424865.1, WP_055228098.1, WP_082424929.1, WP_022462288.1